Microbial metabolism in diverse environments - Pseudomonas aeruginosa PAO1 (part 1 of 3)
KEGG pathway pae01120
Organism: Pseudomonas aeruginosa PAO1 (Prokaryotes > Bacteria > other Gammaproteobacteria > Pseudomonas)
Genes are placed on KEGG's reference pathway by orthology. The organism may not use every step.
Class: Pathway map

Benzoate degradation, benzoate => catechol / methylbenzoate => methylcatechol (module M00551, complete in this genome):
Step 1: Benzoate <=> (1R,6S)-1,6-Dihydroxycyclohexa-2,4-diene-1-carboxylate. Benzoate + NADH + H+ + Oxygen <=> (1R,6S)-1,6-Dihydroxycyclohexa-2,4-diene-1-carboxylate + NAD+ (R05621, EC 1.14.12.10). Catalysed by benzoate/toluate 1,2-dioxygenase subunit alpha: xylX (PA2518); benzoate/toluate 1,2-dioxygenase subunit beta: xylY (PA2517); benzoate/toluate 1,2-dioxygenase reductase component: xylZ (PA2516).
Step 2: (1R,6S)-1,6-Dihydroxycyclohexa-2,4-diene-1-carboxylate <=> Catechol. (1R,6S)-1,6-Dihydroxycyclohexa-2,4-diene-1-carboxylate + NAD+ <=> Catechol + NADH + CO2 + H+ (R00813, EC 1.3.1.25). Catalysed by dihydroxycyclohexadiene carboxylate dehydrogenase: xylL (PA2515).
Step 3: New starting compound: Toluate <=> cis-1,2-Dihydroxy-4-methylcyclohexa-3,5-diene-1-carboxylate. Toluate + Oxygen + NADH + H+ <=> cis-1,2-Dihydroxy-4-methylcyclohexa-3,5-diene-1-carboxylate + NAD+ (R05290, EC 1.14.12.-). Catalysed by benzoate/toluate 1,2-dioxygenase subunit alpha: xylX; benzoate/toluate 1,2-dioxygenase subunit beta: xylY; benzoate/toluate 1,2-dioxygenase reductase component: xylZ.
Step 4: cis-1,2-Dihydroxy-4-methylcyclohexa-3,5-diene-1-carboxylate <=> 4-Methylcatechol. cis-1,2-Dihydroxy-4-methylcyclohexa-3,5-diene-1-carboxylate + NAD+ <=> 4-Methylcatechol + CO2 + NADH + H+ (R05292, EC 1.3.1.67). Catalysed by dihydroxycyclohexadiene carboxylate dehydrogenase: xylL.
Step 5: New starting compound: o-Toluate <=> 1,2-Dihydroxy-6-methylcyclohexa-3,5-dienecarboxylate. o-Toluate + Oxygen + NADH + H+ <=> 1,2-Dihydroxy-6-methylcyclohexa-3,5-dienecarboxylate + NAD+ (R05428, EC 1.14.12.-). Catalysed by benzoate/toluate 1,2-dioxygenase subunit alpha: xylX; benzoate/toluate 1,2-dioxygenase subunit beta: xylY; benzoate/toluate 1,2-dioxygenase reductase component: xylZ.
Step 6: 1,2-Dihydroxy-6-methylcyclohexa-3,5-dienecarboxylate <=> 2,3-Dihydroxytoluene. 1,2-Dihydroxy-6-methylcyclohexa-3,5-dienecarboxylate + NAD+ <=> 2,3-Dihydroxytoluene + NADH + CO2 + H+ (R05314, EC 1.3.1.68). Catalysed by dihydroxycyclohexadiene carboxylate dehydrogenase: xylL.
Step 7: New starting compound: m-Methylbenzoate <=> 1,6-Dihydroxy-5-methylcyclohexa-2,4-dienecarboxylate. m-Methylbenzoate + NADH + Oxygen + H+ <=> 1,6-Dihydroxy-5-methylcyclohexa-2,4-dienecarboxylate + NAD+ (R05665, EC 1.14.12.-). Catalysed by benzoate/toluate 1,2-dioxygenase subunit alpha: xylX; benzoate/toluate 1,2-dioxygenase subunit beta: xylY; benzoate/toluate 1,2-dioxygenase reductase component: xylZ.
Step 8: 1,6-Dihydroxy-5-methylcyclohexa-2,4-dienecarboxylate <=> 2,3-Dihydroxytoluene. 1,6-Dihydroxy-5-methylcyclohexa-2,4-dienecarboxylate + NAD+ <=> 2,3-Dihydroxytoluene + CO2 + NADH + H+ (R05309, EC 1.3.1.-). Catalysed by dihydroxycyclohexadiene carboxylate dehydrogenase: xylL.

Methylcitrate cycle (module M00982, complete in this genome):
Step 1: Oxaloacetate + Propanoyl-CoA <=> 2-Methylcitrate. 2-Methylcitrate + CoA <=> Propanoyl-CoA + Oxaloacetate + H2O (R00931, EC 2.3.3.5). Catalysed by 2-methylcitrate synthase: prpC (PA0795).
Step 2: 2-Methylcitrate <=> 2-Methyl-trans-aconitate. 2-Methylcitrate <=> 2-Methyl-trans-aconitate + H2O (R11263, EC 4.2.1.117). Catalysed by 2-methylcitrate dehydratase (2-methyl-trans-aconitate forming): PA0794.
Step 3: 2-Methyl-trans-aconitate <=> (Z)-But-2-ene-1,2,3-tricarboxylate (R11264, EC 5.3.3.-). Catalysed by 2-methylaconitate isomerase: PA0793.
- Alternative to steps 2-3: 2-Methylcitrate <=> (Z)-But-2-ene-1,2,3-tricarboxylate. 2-Methylcitrate <=> (Z)-But-2-ene-1,2,3-tricarboxylate + H2O (R04424, EC 4.2.1.79). Catalysed by 2-methylcitrate dehydratase: prpD (PA0792).
Step 4: (Z)-But-2-ene-1,2,3-tricarboxylate <=> (2S,3R)-3-Hydroxybutane-1,2,3-tricarboxylate. (2S,3R)-3-Hydroxybutane-1,2,3-tricarboxylate <=> (Z)-But-2-ene-1,2,3-tricarboxylate + H2O (R04425, EC 4.2.1.99). Catalysed by aconitate hydratase 2 / 2-methylisocitrate dehydratase: acnB (PA1787); aconitate hydratase A / 2-methylisocitrate dehydratase: acnA (PA1562).
Step 5: (2S,3R)-3-Hydroxybutane-1,2,3-tricarboxylate <=> Succinate. (2S,3R)-3-Hydroxybutane-1,2,3-tricarboxylate <=> Pyruvate + Succinate (R00409, EC 4.1.3.30). Catalysed by isocitrate/methylisocitrate lyase: aceA (PA2634); methylisocitrate lyase: prpB (PA0796).
Step 6: Succinate <=> Fumarate. Quinone + Succinate <=> Hydroquinone + Fumarate (R02164, EC 1.3.5.1). Catalysed by succinate dehydrogenase flavoprotein subunit: sdhA (PA1583); succinate dehydrogenase iron-sulfur subunit: sdhB (PA1584); succinate dehydrogenase cytochrome b subunit: sdhC (PA1581); succinate dehydrogenase membrane anchor subunit: sdhD (PA1582).
Step 7: Fumarate <=> (S)-Malate. (S)-Malate <=> Fumarate + H2O (R01082, EC 4.2.1.2). Catalysed by fumarate hydratase, class I: PA4333; fumarate hydratase, class II: fumC2 (PA0854), fumC1 (PA4470).
Step 8: (S)-Malate <=> Oxaloacetate. (S)-Malate + Quinone <=> Oxaloacetate + Hydroquinone (R00361, EC 1.1.5.4). Catalysed by malate dehydrogenase (quinone): mqoA (PA3452), mqoB (PA4640).

Pentose phosphate pathway, non-oxidative phase, fructose-6P => ribose-5P (module M00007, complete in this genome):
Step 1: D-Fructose 6-phosphate + D-Glyceraldehyde 3-phosphate <=> D-Erythrose 4-phosphate + D-Xylulose 5-phosphate (R01067, EC 2.2.1.1). Catalysed by transketolase: tktA (PA0548).
Step 2: D-Erythrose 4-phosphate + D-Fructose 6-phosphate <=> Sedoheptulose 7-phosphate + D-Glyceraldehyde 3-phosphate. Sedoheptulose 7-phosphate + D-Glyceraldehyde 3-phosphate <=> D-Erythrose 4-phosphate + D-Fructose 6-phosphate (R08575, EC 2.2.1.2). Catalysed by transaldolase: tal (PA2796).
Step 3: Sedoheptulose 7-phosphate + D-Glyceraldehyde 3-phosphate <=> D-Ribose 5-phosphate + D-Xylulose 5-phosphate (R01641, EC 2.2.1.1). Catalysed by transketolase: tktA.
Step 4: D-Xylulose 5-phosphate <=> D-Ribulose 5-phosphate. D-Ribulose 5-phosphate <=> D-Xylulose 5-phosphate (R01529, EC 5.1.3.1). Catalysed by ribulose-phosphate 3-epimerase: rpe (PA0607).
Step 5: D-Ribulose 5-phosphate <=> D-Ribose 5-phosphate. D-Ribose 5-phosphate <=> D-Ribulose 5-phosphate (R01056, EC 5.3.1.6). Catalysed by ribose 5-phosphate isomerase A: rpiA (PA0330).

Denitrification, nitrate => nitrogen (module M00529, complete in this genome):
Step 1: Nitrate <=> Nitrite. Nitrite + Acceptor + H2O <=> Nitrate + Reduced acceptor (R00798, EC 1.7.99.-). Catalysed by nitrate reductase / nitrite oxidoreductase, alpha subunit: narG (PA3875); nitrate reductase / nitrite oxidoreductase, beta subunit: narH (PA3874); assimilatory nitrate reductase catalytic subunit: PA1779; nitrate reductase gamma subunit: narI (PA3872); nitrate reductase (cytochrome): napA (PA1174); nitrate reductase (cytochrome), electron transfer subunit: napB (PA1173).
- Alternative to step 1: Nitrate => Nitrite. 2 Ferrocytochrome + Nitrate <=> 2 Ferricytochrome + Nitrite + H2O (R03071, EC 1.9.6.1). Catalysed by nitrate reductase (cytochrome): napA.
Step 2: Nitrite <=> Nitric oxide. Nitric oxide + H2O + Ferricytochrome c <=> Nitrite + Ferrocytochrome c + H+ (R00783, EC 1.7.2.1). Catalysed by nitrite reductase (NO-forming) / hydroxylamine reductase: nirS (PA0519). Alternatively: Nitric oxide + H2O + Oxidized azurin <=> Nitrite + Reduced azurin + H+ (R00785, EC 1.7.2.1). Catalysed by nitrite reductase (NO-forming) / hydroxylamine reductase: nirS.
Step 3: Nitric oxide <=> Nitrous oxide. 2 Nitric oxide + 2 Ferrocytochrome c + 2 H+ <=> Nitrous oxide + 2 Ferricytochrome c + H2O (R00294, EC 1.7.2.5). Catalysed by nitric oxide reductase subunit C: norC (PA0523); nitric oxide reductase subunit B: norB (PA0524).
Step 4: Nitrous oxide <=> Nitrogen. Nitrogen + 2 Ferricytochrome c + H2O <=> Nitrous oxide + 2 Ferrocytochrome c + 2 H+ (R02804, EC 1.7.2.4). Catalysed by nitrous-oxide reductase: nosZ (PA3392).

Homoprotocatechuate degradation, homoprotocatechuate => 2-oxohept-3-enedioate (module M00533, complete in this genome):
Step 1: 3,4-Dihydroxyphenylacetate <=> 2-Hydroxy-5-carboxymethylmuconate semialdehyde. 3,4-Dihydroxyphenylacetate + Oxygen <=> 2-Hydroxy-5-carboxymethylmuconate semialdehyde (R03303, EC 1.13.11.15). Catalysed by 3,4-dihydroxyphenylacetate 2,3-dioxygenase: hpcB (PA4124).
Step 2: 2-Hydroxy-5-carboxymethylmuconate semialdehyde <=> 5-Carboxymethyl-2-hydroxymuconate. 2-Hydroxy-5-carboxymethylmuconate semialdehyde + NAD+ + H2O <=> 5-Carboxymethyl-2-hydroxymuconate + NADH + H+ (R04418, EC 1.2.1.60). Catalysed by 5-carboxymethyl-2-hydroxymuconic-semialdehyde dehydrogenase: hpcC (PA4123).
Step 3: 5-Carboxymethyl-2-hydroxymuconate <=> 5-Carboxy-2-oxohept-3-enedioate (R04379, EC 5.3.3.10). Catalysed by 5-carboxymethyl-2-hydroxymuconate isomerase: PA1966, hpcD (PA4125).
Step 4: 5-Carboxy-2-oxohept-3-enedioate <=> 2-Hydroxyhepta-2,4-dienedioate. 5-Carboxy-2-oxohept-3-enedioate <=> 2-Hydroxyhepta-2,4-dienedioate + CO2 (R04380, EC 4.1.1.68). Catalysed by 5-oxopent-3-ene-1,2,5-tricarboxylate decarboxylase / 2-hydroxyhepta-2,4-diene-1,7-dioate isomerase: PA4121, PA4122.
Step 5: 2-Hydroxyhepta-2,4-dienedioate <=> 2-Oxohept-3-enedioate. 2-Oxohept-3-enedioate <=> 2-Hydroxyhepta-2,4-dienedioate (R04134, EC 5.3.3.-). Catalysed by 5-oxopent-3-ene-1,2,5-tricarboxylate decarboxylase / 2-hydroxyhepta-2,4-diene-1,7-dioate isomerase: PA4121, PA4122.

Entner-Doudoroff pathway, glucose-6P => glyceraldehyde-3P + pyruvate (module M00008, complete in this genome):
Step 1: beta-D-Glucose 6-phosphate <=> D-Glucono-1,5-lactone 6-phosphate. beta-D-Glucose 6-phosphate + NADP+ <=> D-Glucono-1,5-lactone 6-phosphate + NADPH + H+ (R02736, EC 1.1.1.363, 1.1.1.49). Catalysed by glucose-6-phosphate 1-dehydrogenase: zwf (PA3183), PA5439.
Step 2: D-Glucono-1,5-lactone 6-phosphate <=> 6-Phospho-D-gluconate. D-Glucono-1,5-lactone 6-phosphate + H2O <=> 6-Phospho-D-gluconate (R02035, EC 3.1.1.31). Catalysed by 6-phosphogluconolactonase: pgl (PA3182); 6-phosphogluconolactonase: ppgL (PA4204).
Step 3: 6-Phospho-D-gluconate <=> 2-Dehydro-3-deoxy-6-phospho-D-gluconate. 6-Phospho-D-gluconate <=> 2-Dehydro-3-deoxy-6-phospho-D-gluconate + H2O (R02036, EC 4.2.1.12). Catalysed by phosphogluconate dehydratase: edd (PA3194).
Step 4: 2-Dehydro-3-deoxy-6-phospho-D-gluconate <=> D-Glyceraldehyde 3-phosphate + Pyruvate (R05605, EC 4.1.2.14). Catalysed by 2-dehydro-3-deoxyphosphogluconate aldolase / (4S)-4-hydroxy-2-oxoglutarate aldolase: PA3131, PA3181.

Assimilatory sulfate reduction, sulfate => H2S (module M00176, complete in this genome):
Step 1: Sulfate <=> Adenylyl sulfate. ATP + Sulfate <=> Diphosphate + Adenylyl sulfate (R00529, EC 2.7.7.4). Catalysed by bifunctional enzyme CysN/CysC: cysN (PA4442); sulfate adenylyltransferase subunit 2: cysD (PA4443).
Step 2: Adenylyl sulfate <=> 3'-Phosphoadenylyl sulfate. ATP + Adenylyl sulfate <=> ADP + 3'-Phosphoadenylyl sulfate (R00509, EC 2.7.1.25). Catalysed by adenylylsulfate kinase: cysC (PA1393); bifunctional enzyme CysN/CysC: cysN.
Step 3: 3'-Phosphoadenylyl sulfate <=> Sulfite. Thioredoxin + 3'-Phosphoadenylyl sulfate <=> Thioredoxin disulfide + Sulfite + Adenosine 3',5'-bisphosphate (R02021, EC 1.8.4.8). Catalysed by phosphoadenosine phosphosulfate reductase: cysH (PA1756).
Step 4: Sulfite <=> Hydrogen sulfide. Hydrogen sulfide + 3 NADP+ + 3 H2O <=> Sulfite + 3 NADPH + 3 H+ (R00858, EC 1.8.1.2). Catalysed by sulfite reductase (NADPH) flavoprotein alpha-component: PA4513; sulfite reductase (NADPH) hemoprotein beta-component: cysI (PA1838), PA4130.

Catechol ortho-cleavage, catechol => 3-oxoadipate (module M00568, complete in this genome):
Step 1: Catechol <=> cis,cis-Muconate. Catechol + Oxygen <=> cis,cis-Muconate (R00817, EC 1.13.11.1). Catalysed by catechol 1,2-dioxygenase: catA (PA2507).
Step 2: cis,cis-Muconate <=> (S)-5-Oxo-2,5-dihydrofuran-2-acetate (R06989, EC 5.5.1.1). Catalysed by muconate cycloisomerase: catB (PA2509).
Step 3: (S)-5-Oxo-2,5-dihydrofuran-2-acetate <=> 2-Oxo-2,3-dihydrofuran-5-acetate (R06990, EC 5.3.3.4). Catalysed by muconolactone D-isomerase: catC (PA2508).
Step 4: 2-Oxo-2,3-dihydrofuran-5-acetate <=> 3-Oxoadipate. 2-Oxo-2,3-dihydrofuran-5-acetate + H2O <=> 3-Oxoadipate (R02991, EC 3.1.1.24). Catalysed by 3-oxoadipate enol-lactonase: pcaD (PA0231), PA0480, PA3226.

Assimilatory nitrate reduction, nitrate => ammonia (module M00531, complete in this genome):
Step 1: Nitrate <=> Nitrite. Reaction R00798 (narG, narH, PA1779, narI, napA, napB), as in step 1 of module M00529.
Step 2: Nitrite <=> Ammonia. Ammonia + 3 NAD+ + 2 H2O <=> Nitrite + 3 NADH + 3 H+ (R00787, EC 1.7.1.15, 1.7.1.4). Catalysed by nitrite reductase (NADH) large subunit: nirB (PA1781); nitrite reductase (NADH) small subunit: nirD (PA1780). Alternatively: Ammonia + 3 NADP+ + 2 H2O <=> Nitrite + 3 NADPH + 3 H+ (R00789, EC 1.7.1.4). Catalysed by nitrite reductase [NAD(P)H] small subunit: nirD; nitrite reductase [NAD(P)H] large subunit: nirB.

Anthranilate degradation, anthranilate => catechol (module M00637, complete in this genome):
Step 1: Anthranilate <=> Catechol. Anthranilate + Oxygen + NADH + H+ <=> Catechol + Ammonia + CO2 + NAD+ (R00823, EC 1.14.12.1). Catalysed by anthranilate 1,2-dioxygenase (deaminating, decarboxylating) large subunit: antA (PA2512); anthranilate 1,2-dioxygenase (deaminating, decarboxylating) small subunit: antB (PA2513); anthranilate 1,2-dioxygenase reductase component: antC (PA2514). Alternatively: Anthranilate + Oxygen + NADPH + H+ <=> Catechol + Ammonia + CO2 + NADP+ (R00825, EC 1.14.12.1). Catalysed by anthranilate 1,2-dioxygenase (deaminating, decarboxylating) large subunit: antA; anthranilate 1,2-dioxygenase (deaminating, decarboxylating) small subunit: antB; anthranilate 1,2-dioxygenase reductase component: antC.

Phosphate acetyltransferase-acetate kinase pathway, acetyl-CoA => acetate (module M00579, complete in this genome):
Step 1: Acetyl-CoA <=> Acetyl phosphate. Acetyl-CoA + Orthophosphate <=> CoA + Acetyl phosphate (R00230, EC 2.3.1.8). Catalysed by phosphate acetyltransferase: pta (PA0835).
Step 2: Acetyl phosphate <=> Acetate. ATP + Acetate <=> ADP + Acetyl phosphate (R00315, EC 2.7.2.1). Catalysed by acetate kinase: ackA (PA0836).

Reductive pentose phosphate cycle (Calvin cycle) (module M00165, partly present):
Step 1: CO2 + D-Ribulose 1,5-bisphosphate <=> 3-Phospho-D-glycerate. Reaction R00024. No gene is listed for this step.
Step 2: 3-Phospho-D-glycerate <=> 3-Phospho-D-glyceroyl phosphate. ATP + 3-Phospho-D-glycerate <=> ADP + 3-Phospho-D-glyceroyl phosphate (R01512, EC 2.7.2.3). Catalysed by phosphoglycerate kinase: pgk (PA0552).
Step 3: 3-Phospho-D-glyceroyl phosphate <=> D-Glyceraldehyde 3-phosphate. D-Glyceraldehyde 3-phosphate + Orthophosphate + NAD+ <=> 3-Phospho-D-glyceroyl phosphate + NADH + H+ (R01061, EC 1.2.1.12). Catalysed by glyceraldehyde 3-phosphate dehydrogenase (phosphorylating): PA3001, gapA (PA3195).
Step 4: D-Glyceraldehyde 3-phosphate <=> Glycerone phosphate (R01015, EC 5.3.1.1). Catalysed by triosephosphate isomerase (TIM): tpiA (PA4748).
Step 5: D-Glyceraldehyde 3-phosphate + Glycerone phosphate <=> D-Fructose 1,6-bisphosphate. D-Fructose 1,6-bisphosphate <=> Glycerone phosphate + D-Glyceraldehyde 3-phosphate (R01068, EC 4.1.2.13). Catalysed by fructose-bisphosphate aldolase, class II: fda (PA0555).
Step 6: D-Fructose 1,6-bisphosphate <=> D-Fructose 6-phosphate. D-Fructose 1,6-bisphosphate + H2O <=> D-Fructose 6-phosphate + Orthophosphate (R00762, EC 3.1.3.11). Catalysed by fructose-1,6-bisphosphatase I: fbp (PA5110).
Step 7: D-Fructose 6-phosphate + D-Glyceraldehyde 3-phosphate <=> D-Erythrose 4-phosphate + D-Xylulose 5-phosphate. Reaction R01067 (tktA), as in step 1 of module M00007.
Step 8: D-Erythrose 4-phosphate + Glycerone phosphate <=> Sedoheptulose 1,7-bisphosphate. Sedoheptulose 1,7-bisphosphate <=> Glycerone phosphate + D-Erythrose 4-phosphate (R01829, EC 4.1.2.13). Catalysed by fructose-bisphosphate aldolase, class II: fda.
Step 9: From the product of step 7: D-Erythrose 4-phosphate + D-Fructose 6-phosphate <=> Sedoheptulose 7-phosphate + D-Glyceraldehyde 3-phosphate. Reaction R08575 (tal), as in step 2 of module M00007.
Step 10: From the product of step 8: Sedoheptulose 1,7-bisphosphate <=> Sedoheptulose 7-phosphate. Reaction R01845. No gene is listed for this step.
Step 11: Sedoheptulose 7-phosphate + D-Glyceraldehyde 3-phosphate <=> D-Ribose 5-phosphate + D-Xylulose 5-phosphate. Reaction R01641 (tktA), as in step 3 of module M00007.
Step 12: D-Ribose 5-phosphate <=> D-Ribulose 5-phosphate. Reaction R01056 (rpiA), as in step 5 of module M00007.
Step 13: From the product of step 11: D-Xylulose 5-phosphate <=> D-Ribulose 5-phosphate. Reaction R01529 (rpe), as in step 4 of module M00007.
Step 14: D-Ribulose 5-phosphate <=> D-Ribulose 1,5-bisphosphate. Reaction R01523. No gene is listed for this step.

Pentose phosphate pathway (Pentose phosphate cycle) (module M00004, partly present):
Step 1: beta-D-Glucose 6-phosphate <=> D-Glucono-1,5-lactone 6-phosphate. Reaction R02736 (zwf, PA5439), as in step 1 of module M00008. Alternatively: beta-D-Glucose 6-phosphate + NAD+ <=> D-Glucono-1,5-lactone 6-phosphate + NADH + H+ (R10907, EC 1.1.1.363). Catalysed by glucose-6-phosphate 1-dehydrogenase: zwf, PA5439.
Step 2: D-Glucono-1,5-lactone 6-phosphate <=> 6-Phospho-D-gluconate. Reaction R02035 (pgl, ppgL), as in step 2 of module M00008.
Step 3: 6-Phospho-D-gluconate <=> D-Ribulose 5-phosphate. Reaction R01528 or R10221. No gene is listed for this step.
Step 4: D-Ribulose 5-phosphate <=> D-Xylulose 5-phosphate. Reaction R01529 (rpe), as in step 4 of module M00007.
Step 5: From the product of step 3: D-Ribulose 5-phosphate <=> D-Ribose 5-phosphate. Reaction R01056 (rpiA), as in step 5 of module M00007.
Step 6: D-Ribose 5-phosphate + D-Xylulose 5-phosphate <=> Sedoheptulose 7-phosphate + D-Glyceraldehyde 3-phosphate. Reaction R01641 (tktA), as in step 3 of module M00007.
Step 7: Sedoheptulose 7-phosphate + D-Glyceraldehyde 3-phosphate <=> D-Erythrose 4-phosphate + D-Fructose 6-phosphate. Reaction R08575 (tal), as in step 2 of module M00007.
Step 8: D-Erythrose 4-phosphate + D-Xylulose 5-phosphate <=> D-Fructose 6-phosphate + D-Glyceraldehyde 3-phosphate. Reaction R01067 (tktA), as in step 1 of module M00007.
Step 9: D-Fructose 6-phosphate <=> alpha-D-Glucose 6-phosphate. alpha-D-Glucose 6-phosphate <=> D-Fructose 6-phosphate (R13199, EC 5.3.1.9). Catalysed by glucose-6-phosphate isomerase: pgi (PA4732).
Step 10: alpha-D-Glucose 6-phosphate <=> beta-D-Glucose 6-phosphate (R02739, EC 5.1.3.15, 5.3.1.9). Catalysed by glucose-6-phosphate 1-epimerase: PA5422; glucose-6-phosphate isomerase: pgi.

Reductive citrate cycle (Arnon-Buchanan cycle) (module M00173, partly present):
Step 1: Acetyl-CoA <=> Pyruvate. Reaction R01196 or R10866. No gene is listed for this step.
Step 2: Pyruvate <=> Phosphoenolpyruvate. ATP + Pyruvate + H2O <=> AMP + Phosphoenolpyruvate + Orthophosphate (R00199, EC 2.7.9.2). Catalysed by pyruvate, water dikinase: ppsA (PA1770).
Step 3: Phosphoenolpyruvate <=> Oxaloacetate. Orthophosphate + Oxaloacetate <=> H2O + Phosphoenolpyruvate + CO2 (R00345, EC 4.1.1.31). Catalysed by phosphoenolpyruvate carboxylase: ppc (PA3687).
- Alternative to steps 2-3: Pyruvate <=> Oxaloacetate. ATP + Pyruvate + HCO3- <=> ADP + Orthophosphate + Oxaloacetate (R00344, EC 6.4.1.1). Catalysed by pyruvate carboxylase subunit A: PA5436; pyruvate carboxylase subunit B: PA5435.
Step 4: Oxaloacetate <=> (S)-Malate. Reaction R00342. No gene is listed for this step.
Step 5: (S)-Malate <=> Fumarate. Reaction R01082 (PA4333, fumC2, fumC1), as in step 7 of module M00982.
Step 6: Fumarate <=> Succinate. Reaction R02164 (sdhA, sdhB, sdhC, sdhD), as in step 6 of module M00982.
Step 7: Succinate <=> Succinyl-CoA. ATP + Succinate + CoA <=> ADP + Orthophosphate + Succinyl-CoA (R00405, EC 6.2.1.5). Catalysed by succinyl-CoA synthetase alpha subunit: sucD (PA1589); succinyl-CoA synthetase beta subunit: sucC (PA1588).
Step 8: Succinyl-CoA <=> 2-Oxoglutarate. Reaction R01197. No gene is listed for this step.
Step 9: 2-Oxoglutarate <=> Isocitrate. Isocitrate + NADP+ <=> 2-Oxoglutarate + CO2 + NADPH + H+ (R00267, EC 1.1.1.42). Catalysed by isocitrate dehydrogenase: icd (PA2623), idh (PA2624).
Step 10: Isocitrate <=> cis-Aconitate. Isocitrate <=> cis-Aconitate + H2O (R01900, EC 4.2.1.3). Catalysed by aconitate hydratase: acnA; aconitate hydratase 2 / 2-methylisocitrate dehydratase: acnB.
Step 11: cis-Aconitate <=> Citrate. Citrate <=> cis-Aconitate + H2O (R01325, EC 4.2.1.3). Catalysed by aconitate hydratase: acnA; aconitate hydratase 2 / 2-methylisocitrate dehydratase: acnB.
Step 12: Citrate <=> (3S)-Citryl-CoA. Reaction R01322. No gene is listed for this step.
Step 13: (3S)-Citryl-CoA <=> Oxaloacetate + Acetyl-CoA. Reaction R00354. No gene is listed for this step.

Lysine degradation, bacteria, L-lysine => glutarate => succinate/acetyl-CoA (module M00957, partly present):
Step 1: L-Lysine <=> 5-Aminopentanamide. Reaction R00449. No gene is listed for this step.
Step 2: 5-Aminopentanamide <=> 5-Aminopentanoate. 5-Aminopentanamide + H2O <=> 5-Aminopentanoate + Ammonia (R02273, EC 3.5.1.30). Catalysed by 5-aminopentanamidase: PA2074.
Step 3: 5-Aminopentanoate <=> 5-Oxopentanoate. 5-Aminopentanoate + 2-Oxoglutarate <=> 5-Oxopentanoate + L-Glutamate (R02274, EC 2.6.1.48). Catalysed by 5-aminovalerate/4-aminobutyrate aminotransferase: PA0266.
Step 4: 5-Oxopentanoate <=> Glutarate. 5-Oxopentanoate + NAD+ + H2O <=> Glutarate + NADH + H+ (R02401, EC 1.2.1.20). Catalysed by succinate-semialdehyde dehydrogenase / glutarate-semialdehyde dehydrogenase: gabD (PA0265).
Step 5: Glutarate + 2-Oxoglutarate <=> (S)-2-Hydroxyglutarate + Succinate. Reaction R12216. No gene is listed for this step.
Step 6: (S)-2-Hydroxyglutarate <=> 2-Oxoglutarate. Reaction R12217. No gene is listed for this step.
Step 7: From the product of step 4: Glutarate <=> Glutaryl-CoA. Glutarate + Succinyl-CoA <=> Glutaryl-CoA + Succinate (R13035, EC 2.8.3.-). Catalysed by glutaryl-CoA transferase: PA0446.
Step 8: Glutaryl-CoA <=> Crotonoyl-CoA. Glutaryl-CoA + Electron-transferring flavoprotein <=> Crotonoyl-CoA + Reduced electron-transferring flavoprotein + CO2 (R02488, EC 1.3.8.6). Catalysed by glutaryl-CoA dehydrogenase: gcdH (PA0447).
Step 9: Crotonoyl-CoA <=> (S)-3-Hydroxybutanoyl-CoA. (S)-3-Hydroxybutanoyl-CoA <=> Crotonoyl-CoA + H2O (R03026, EC 4.2.1.17). Catalysed by enoyl-CoA hydratase: PA1629, PA1748, PA1821, PA3426, PA3591; 3-hydroxyacyl-CoA dehydrogenase / enoyl-CoA hydratase / 3-hydroxybutyryl-CoA epimerase: PA1737; 3-hydroxyacyl-CoA dehydrogenase / enoyl-CoA hydratase / 3-hydroxybutyryl-CoA epimerase / enoyl-CoA isomerase: faoA (PA3014).
Step 10: (S)-3-Hydroxybutanoyl-CoA <=> Acetoacetyl-CoA. (S)-3-Hydroxybutanoyl-CoA + NAD+ <=> Acetoacetyl-CoA + NADH + H+ (R01975, EC 1.1.1.35). Catalysed by 3-hydroxyacyl-CoA dehydrogenase / enoyl-CoA hydratase / 3-hydroxybutyryl-CoA epimerase: PA1737; 3-hydroxyacyl-CoA dehydrogenase / enoyl-CoA hydratase / 3-hydroxybutyryl-CoA epimerase / enoyl-CoA isomerase: faoA.
Step 11: Acetoacetyl-CoA <=> Acetyl-CoA. 2 Acetyl-CoA <=> CoA + Acetoacetyl-CoA (R00238, EC 2.3.1.16, 2.3.1.9). Catalysed by acetyl-CoA C-acetyltransferase: PA1736, atoB (PA2001), PA2553, PA3589, PA3925, PA4785; acetyl-CoA acyltransferase: PA2940, foaB (PA3013), PA3454.

Formaldehyde assimilation, serine pathway (module M00346, partly present):
Step 1: Glycine <=> L-Serine. 5,10-Methylenetetrahydrofolate + Glycine + H2O <=> Tetrahydrofolate + L-Serine (R00945, EC 2.1.2.1). Catalysed by glycine hydroxymethyltransferase: glyA2 (PA2444), glyA3 (PA4602), glyA1 (PA5415).
Step 2: L-Serine <=> Hydroxypyruvate. Reaction R00588. No gene is listed for this step.
Step 3: Hydroxypyruvate <=> D-Glycerate. D-Glycerate + NAD+ <=> Hydroxypyruvate + NADH + H+ (R01388, EC 1.1.1.29, 1.1.1.81). Catalysed by glycerate dehydrogenase: hprA (PA4626); glyoxylate/hydroxypyruvate/2-ketogluconate reductase: PA3896.
Step 4: D-Glycerate <=> 2-Phospho-D-glycerate. D-Glycerate + ATP <=> 2-Phospho-D-glycerate + ADP (R08572, EC 2.7.1.165). Catalysed by glycerate 2-kinase: PA1052; glycerate 2-kinase: PA1499.
Step 5: 2-Phospho-D-glycerate <=> Phosphoenolpyruvate. 2-Phospho-D-glycerate <=> Phosphoenolpyruvate + H2O (R00658, EC 4.2.1.11). Catalysed by enolase 1/2/3: eno (PA3635).
Step 6: Phosphoenolpyruvate <=> Oxaloacetate. Reaction R00345 (ppc), as in step 3 of module M00173.
Step 7: Oxaloacetate <=> (S)-Malate. Reaction R00342. No gene is listed for this step.
Step 8: (S)-Malate <=> L-Malyl-CoA. Reaction R01256. No gene is listed for this step.
Step 9: L-Malyl-CoA <=> Glyoxylate. Reaction R00473. No gene is listed for this step.
Step 10: Glyoxylate <=> Glycine. Reaction R00588. No gene is listed for this step.

Ectoine biosynthesis, aspartate => ectoine (module M00033, partly present):
Step 1: L-Aspartate <=> 4-Phospho-L-aspartate. ATP + L-Aspartate <=> ADP + 4-Phospho-L-aspartate (R00480, EC 2.7.2.4). Catalysed by aspartate kinase: lysC (PA0904).
Step 2: 4-Phospho-L-aspartate <=> L-Aspartate 4-semialdehyde. L-Aspartate 4-semialdehyde + Orthophosphate + NADP+ <=> 4-Phospho-L-aspartate + NADPH + H+ (R02291, EC 1.2.1.11). Catalysed by aspartate-semialdehyde dehydrogenase: asd (PA3117).
Step 3: L-Aspartate 4-semialdehyde <=> L-2,4-Diaminobutanoate. L-Glutamate + L-Aspartate 4-semialdehyde <=> 2-Oxoglutarate + L-2,4-Diaminobutanoate (R06977, EC 2.6.1.76). Catalysed by diaminobutyrate-2-oxoglutarate transaminase: pvdH (PA2413).
Step 4: L-2,4-Diaminobutanoate <=> N(gamma)-Acetyldiaminobutyrate. Reaction R06978. No gene is listed for this step.
Step 5: N(gamma)-Acetyldiaminobutyrate <=> Ectoine. Reaction R06979. No gene is listed for this step.

Dimethylsulfoniopropionate (DMSP) degradation, demethylation pathway, DMSP => methanethiol (module M00990, partly present):
Step 1: S,S-Dimethyl-beta-propiothetin <=> 3-(Methylthio)propanoate. Reaction R10333. No gene is listed for this step.
Step 2: 3-(Methylthio)propanoate <=> 3-(Methylthio)propanoyl-CoA. ATP + 3-(Methylthio)propanoate + CoA <=> AMP + Diphosphate + 3-(Methylthio)propanoyl-CoA (R10820, EC 6.2.1.44). Catalysed by 3-(methylthio)propionyl---CoA ligase: PA4198.
Step 3: 3-(Methylthio)propanoyl-CoA <=> 3-(Methylthio)acryloyl-CoA. 3-(Methylthio)propanoyl-CoA + Acceptor <=> 3-(Methylthio)acryloyl-CoA + Reduced acceptor (R11130, EC 1.3.99.41). Catalysed by 3-(methylsulfanyl)propanoyl-CoA dehydrogenase: PA0506, PA0507, PA0508, PA1284, PA4199, PA5187.
